One subsystem of BIN_15_SEED_model (celawson87/reverseEcology), a genome-scale metabolic model of an organism or community that the file does not name: 33 reactions and 16 genes.
The model file names no subsystems; reactions are grouped by the subsystem or pathway that their identifiers have in BiGG, VMH, KEGG or MetaCyc, so a group may be only a fragment of its pathway.

reaction | equation | compartment | EC | gene rule | PMID
Deoxyguanosine:orthophosphate ribosyltransferase | H+ + Phosphate + Deoxyguanosine <-> Guanine + deoxyribose-1-phosphate | cytosol_0 | 2.4.2.4 | kb|g.261670.CDS.1552 | -
GMP:pyrophosphate phosphoribosyltransferase | Guanine + PRPP -> GMP + PPi | cytosol_0 | 2.4.2.7 | kb|g.261670.CDS.1465 | -
ATP:(d)GMP phosphotransferase | ATP + GMP <-> ADP + GDP | cytosol_0 | 2.7.4.8 | kb|g.261670.CDS.1396 | -
guanosine:orthophosphate ribosyltransferase | H+ + Phosphate + Guanosine <-> Ribose 1-phosphate + Guanine | cytosol_0 | 2.4.2.15 | kb|g.261670.CDS.1552 | -
Guanosine ribohydrolase | H2O + Guanosine <-> Guanine + D-Ribose | cytosol_0 | 3.2.2.8 | kb|g.261670.CDS.1549 or kb|g.261670.CDS.1090 | -
Adenosine ribohydrolase | H2O + Adenosine <-> D-Ribose + Adenine | cytosol_0 | 3.2.2.8 | kb|g.261670.CDS.1549 or kb|g.261670.CDS.1090 | -
Inosine ribohydrolase | Inosine + H2O <-> HYXN + D-Ribose | cytosol_0 | 3.2.2.8 | kb|g.261670.CDS.1549 or kb|g.261670.CDS.1090 | -
Xanthosine ribohydrolase | H2O + Xanthosine <-> D-Ribose + XAN | cytosol_0 | 3.2.2.8 | kb|g.261670.CDS.1549 or kb|g.261670.CDS.1090 | -
Xanthosine:orthophosphate ribosyltransferase | H+ + Xanthosine + Phosphate <-> Ribose 1-phosphate + XAN | cytosol_0 | 2.4.2.1 | kb|g.261670.CDS.1552 | -
xanthine:NAD+ oxidoreductase | XAN + H2O + NAD -> H+ + Urate + NADH | cytosol_0 | 1.1.1.204 | kb|g.261670.CDS.1568 and (kb|g.261670.CDS.1461 or kb|g.261670.CDS.658) and unknown gene | -
Xanthine:NAD+ oxidoreductase | HYXN + H2O + NAD <-> H+ + XAN + NADH | cytosol_0 | 1.1.1.204 | kb|g.261670.CDS.1568 or (kb|g.261670.CDS.1461 or kb|g.261670.CDS.658) | -
XMP:pyrophosphate phosphoribosyltransferase | XAN + PRPP -> XMP + PPi | cytosol_0 | 2.4.2.22 | kb|g.261670.CDS.1465 | -
IMP:NAD+ oxidoreductase | IMP + H2O + NAD <-> H+ + XMP + NADH | cytosol_0 | 1.1.1.205 | kb|g.261670.CDS.1352 | -
Adenosine:orthophosphate ribosyltransferase | H+ + Adenosine + Phosphate <-> Ribose 1-phosphate + Adenine | cytosol_0 | 2.4.2.1 | kb|g.261670.CDS.1552 | -
Deoxyadenosine:orthophosphate ribosyltransferase | Deoxyadenosine + H+ + Phosphate <-> Adenine + deoxyribose-1-phosphate | cytosol_0 | 2.4.2.4 | kb|g.261670.CDS.1552 | -
Deoxyinosine:orthophosphate ribosyltransferase | H+ + Deoxyinosine + Phosphate <-> HYXN + deoxyribose-1-phosphate | cytosol_0 | 2.4.2.4 | kb|g.261670.CDS.1552 | -
inosine:orthophosphate ribosyltransferase | Inosine + H+ + Phosphate <-> Ribose 1-phosphate + HYXN | cytosol_0 | 2.4.2.15 | kb|g.261670.CDS.1552 | -
ATP:GTP 3'-pyrophosphotransferase | ATP + GTP <-> AMP + Guanosine 5'-triphosphate,3'-diphosphate | cytosol_0 | 2.7.6.5 | kb|g.261670.CDS.1045 | -
ATP:AMP phosphotransferase | dAMP + ATP <-> dADP + ADP | cytosol_0 | 2.7.4.3 | kb|g.261670.CDS.558 | -
ATP:nucleoside-diphosphate phosphatransferase | ATP + dADP <-> dATP + ADP | cytosol_0 | 2.7.4.6 | kb|g.261670.CDS.526 | -
1-(5'-Phosphoribosyl)-5-amino-4-(N-succinocarboxamide)-imidazole | SAICAR <-> AICAR + Fumarate | cytosol_0 | 4.3.2.2 | kb|g.261670.CDS.1321 | -
N6-(1,2-Dicarboxyethyl)AMP AMP-lyase | Adenylosuccinate <-> AMP + Fumarate | cytosol_0 | 4.3.2.2 | kb|g.261670.CDS.1321 | -
ADPribose ribophosphohydrolase | H2O + ADPribose -> AMP + ribose-5-phosphate | cytosol_0 | 3.6.1.13 | kb|g.261670.CDS.1650 | -
ATP:nucleoside-diphosphate phosphatransferase | ATP + IDP <-> ITP + ADP | cytosol_0 | 2.7.4.6 | kb|g.261670.CDS.526 | -
ATP:AMP phosphotransferase | AMP + ATP <-> 2 ADP | cytosol_0 | 2.7.4.3 | kb|g.261670.CDS.558 | -
IMP:L-aspartate ligase (GDP-forming) | IMP + L-Aspartate + GTP -> 2 H+ + Phosphate + Adenylosuccinate + GDP | cytosol_0 | 6.3.4.4 | kb|g.261670.CDS.919 | -
ATP pyrophosphate-lyase (cyclizing) | ATP -> cAMP + PPi | cytosol_0 | 4.6.1.1 | kb|g.261670.CDS.802 | -
ATP:(d)GMP phosphotransferase | dGMP + ATP <-> dGDP + ADP | cytosol_0 | 2.7.4.8 | kb|g.261670.CDS.1396 | -
ATP:nucleoside-diphosphate phosphatransferase | ATP + dGDP <-> dGTP + ADP | cytosol_0 | 2.7.4.6 | kb|g.261670.CDS.526 | -
ATP:nucleoside-diphosphate phosphatransferase | ATP + GDP <-> GTP + ADP | cytosol_0 | 2.7.4.6 | kb|g.261670.CDS.526 | -
ATP phosphohydrolase (protein-secreting) | ATP + H2O -> H+ + Phosphate + ADP | cytosol_0 | 3.6.3.50 | unknown gene | -
rxn04457 | H+ + 5-Hydroxy-2-oxo-4-ureido-2,5-dihydro-1H-imidazole-5-carboxylate -> CO2 + (R)-Allantoin | cytosol_0 | - | unknown gene | -
rxn04456 | H+ + 5-Hydroxy-2-oxo-4-ureido-2,5-dihydro-1H-imidazole-5-carboxylate -> Allantoin + CO2 | cytosol_0 | 4.1.1.- | unknown gene | -

Subsystem: Purine metabolism